Porphyrin metabolism - Ketogulonicigenium vulgare WSH-001
KEGG pathway kvl00860
Organism: Ketogulonicigenium vulgare WSH-001 (Prokaryotes > Bacteria > Alphaproteobacteria > Ketogulonicigenium)
Genes are placed on KEGG's reference pathway by orthology. The organism may not use every step.
Class: Metabolism > Metabolism of cofactors and vitamins

Porphyrins are a group of chemical compounds with the backbone ring structure consisting of four linked pyrrole units. Metal complexes of porphyrins, as well as those of corrinoids with the one-carbon shorter ring structure, play important biological roles. They include iron-containing heme, magnesium-containing chlorophyll, nickel-containing coenzyme F430 and cobalt-containing cobamide (such as vitamin B12 coenzyme) as shown in this map.

Heme biosynthesis, plants and bacteria, glutamate => heme (module M00121, partly present):
1) L-Glutamate => L-Glutamyl-tRNA(Glu). tRNA(Glu) + L-Glutamate + ATP <=> L-Glutamyl-tRNA(Glu) + Diphosphate + AMP (R05578, EC 6.1.1.17). Catalysed by glutamyl-tRNA synthetase: gltX (KVU_0395), KVU_1658.
2) L-Glutamyl-tRNA(Glu) => (S)-4-Amino-5-oxopentanoate. Reaction R04109. No gene is listed for this step.
3) (S)-4-Amino-5-oxopentanoate => 5-Aminolevulinate. Reaction R02272. No gene is listed for this step.
4) 5-Aminolevulinate => Porphobilinogen. 2 5-Aminolevulinate <=> Porphobilinogen + 2 H2O (R00036, EC 4.2.1.24). Catalysed by porphobilinogen synthase: hemB (KVU_0578).
5) Porphobilinogen => Hydroxymethylbilane. 4 Porphobilinogen + H2O <=> Hydroxymethylbilane + 4 Ammonia (R00084, EC 2.5.1.61). Catalysed by hydroxymethylbilane synthase: KVU_0440.
6) Hydroxymethylbilane => Uroporphyrinogen III. Hydroxymethylbilane <=> Uroporphyrinogen III + H2O (R03165, EC 4.2.1.75). Catalysed by uroporphyrinogen-III synthase: KVU_2181.
7) Uroporphyrinogen III => Coproporphyrinogen III. Reaction R03197. No gene is listed for this step.
8) Coproporphyrinogen III => Protoporphyrinogen IX. Coproporphyrinogen III + Oxygen <=> Protoporphyrinogen IX + 2 CO2 + 2 H2O (R03220, EC 1.3.3.3). Catalysed by coproporphyrinogen III oxidase: hemF (KVU_0437). Alternatively: Coproporphyrinogen III + 2 S-Adenosyl-L-methionine <=> Protoporphyrinogen IX + 2 CO2 + 2 L-Methionine + 2 5'-Deoxyadenosine (R06895, EC 1.3.98.3). Catalysed by oxygen-independent coproporphyrinogen III oxidase: hemN (KVU_0028).
9) Protoporphyrinogen IX => Protoporphyrin. Protoporphyrinogen IX + 3 Oxygen <=> Protoporphyrin + 3 Hydrogen peroxide (R03222, EC 1.3.3.4). Catalysed by protoporphyrinogen/coproporphyrinogen III oxidase: hemG (KVU_0100). Alternatively: Protoporphyrinogen IX + 3 Acceptor <=> Protoporphyrin + 3 Reduced acceptor (R12605, EC 1.3.99.-). Catalysed by protoporphyrinogen IX oxidase: KVU_0228.
10) Protoporphyrin => Heme. Protoporphyrin + Fe2+ <=> Heme + 2 H+ (R00310, EC 4.98.1.1). Catalysed by protoporphyrin/coproporphyrin ferrochelatase: hemH (KVU_2226).

Heme biosynthesis, bacteria, glutamyl-tRNA => coproporphyrin III => heme (module M00926, partly present):
1) L-Glutamyl-tRNA(Glu) => (S)-4-Amino-5-oxopentanoate. Reaction R04109. No gene is listed for this step.
2) (S)-4-Amino-5-oxopentanoate => 5-Aminolevulinate. Reaction R02272. No gene is listed for this step.
3) 5-Aminolevulinate => Porphobilinogen. Reaction R00036 (hemB), as in step 4 of module M00121.
4) Porphobilinogen => Hydroxymethylbilane. Reaction R00084 (KVU_0440), as in step 5 of module M00121.
5) Hydroxymethylbilane => Uroporphyrinogen III. Reaction R03165 (KVU_2181), as in step 6 of module M00121.
6) Uroporphyrinogen III => Coproporphyrinogen III. Reaction R03197. No gene is listed for this step.
7) Coproporphyrinogen III => Coproporphyrin III. Coproporphyrinogen III + 3 Oxygen <=> Coproporphyrin III + 3 Hydrogen peroxide (R04178, EC 1.3.3.15). Catalysed by protoporphyrinogen/coproporphyrinogen III oxidase: hemG.
8) Coproporphyrin III => Fe-coproporphyrin III. Fe-coproporphyrin III + 2 H+ <=> Coproporphyrin III + Fe2+ (R11329, EC 4.99.1.9). Catalysed by protoporphyrin/coproporphyrin ferrochelatase: hemH.
9) Fe-coproporphyrin III => Heme. Reaction R11522. No gene is listed for this step.

Further reactions:
- Hydrogenobyrinate a,c diamide => Cob(II)yrinate a,c diamide. Hydrogenobyrinate a,c diamide + Cobalt ion + ATP + H2O <=> Cob(II)yrinate a,c diamide + Orthophosphate + ADP + H+ (R05227, EC 6.6.1.2). Catalysed by cobaltochelatase CobS: cobS (KVU_1211); cobaltochelatase CobT: cobT (KVU_1214).
- Cob(II)yrinate a,c diamide => Adenosyl cobyrinate a,c diamide. 2 ATP + 2 Cob(II)yrinate a,c diamide + [Reduced NADPH---hemoprotein reductase] <=> 2 Triphosphate + 2 Adenosyl cobyrinate a,c diamide + [Oxidized NADPH---hemoprotein reductase] (R12184, EC 2.5.1.17). Catalysed by cob(I)alamin adenosyltransferase: KVU_2125.
- Glycine => 5-Aminolevulinate. Succinyl-CoA + Glycine <=> 5-Aminolevulinate + CoA + CO2 (R00830, EC 2.3.1.37). Catalysed by 5-aminolevulinate synthase: hemA (KVU_0696).
- Cob(I)yrinate a,c diamide => Adenosyl cobyrinate a,c diamide. Cob(I)yrinate a,c diamide + ATP <=> Adenosyl cobyrinate a,c diamide + Triphosphate (R05220, EC 2.5.1.17). Catalysed by cob(I)alamin adenosyltransferase: KVU_2125.
- Fe2+ => Fe3+. Oxygen + 4 Fe2+ + 4 H+ <=> 4 Fe3+ + 2 H2O (R00078, EC 1.16.3.1). Catalysed by bacterioferritin: bfr (KVU_0486).
- Heme => Heme O. Heme + H2O + trans,trans-Farnesyl diphosphate <=> Heme O + Diphosphate (R07411, EC 2.5.1.141). Catalysed by heme o synthase: cox10 (KVU_0308).
- Heme O => Heme A. Heme O + H2O + 2 Acceptor <=> Heme A + 2 Reduced acceptor (R07412, EC 1.17.99.9). Catalysed by heme a synthase: KVU_1165.
- Heme => Biliverdin-IX-delta + Fe2+. Heme + 3 Reduced acceptor + 3 Oxygen <=> Biliverdin-IX-delta + CO + Fe2+ + 3 Acceptor + 3 H2O (R11816, EC 1.14.99.58). Catalysed by heme oxygenase (biliverdin-IX-beta and delta-forming): KVU_2154.
- Heme => Biliverdin-IX-beta + Fe2+. Heme + 3 Reduced acceptor + 3 Oxygen <=> Biliverdin-IX-beta + CO + Fe2+ + 3 Acceptor + 3 H2O (R11817, EC 1.14.99.58). Catalysed by heme oxygenase (biliverdin-IX-beta and delta-forming): KVU_2154.
- Cob(I)alamin => Cobamide coenzyme. ATP + Cob(I)alamin <=> Triphosphate + Cobamide coenzyme (R01492, EC 2.5.1.17). Catalysed by cob(I)alamin adenosyltransferase: KVU_2125.
- Cobinamide => Adenosyl cobinamide. ATP + Cobinamide <=> Triphosphate + Adenosyl cobinamide (R07268, EC 2.5.1.17). Catalysed by cob(I)alamin adenosyltransferase: KVU_2125.
